One subsystem of backUp (SysBioChalmers/LiverCellMetabolismSimulation), a genome-scale metabolic model of Homo sapiens: 17 reactions and 15 genes.

1. HMR_1573, EC 2.3.3.10
   acetoacetyl-CoA + acetyl-CoA + H2O => CoA + HMG-CoA  (mitochondrion)
   Genes: HMGCS1 or HMGCS2

2. HMR_6901, EC 2.5.1.91
   farnesyl-PP + 7 isopentenyl-pPP => all-trans-decaprenyl-diphosphate + 7 PPi  (cytosol)
   Genes: PDSS1 or PDSS2

3. HMR_6903, EC 2.5.1.39
   4-hydroxybenzoate + all-trans-decaprenyl-diphosphate => 3-decaprenyl-4-hydroxybenzoate + PPi  (mitochondrion)
   Genes: COQ2

4. HMR_6904, EC 1.14.13.-
   3-decaprenyl-4-hydroxybenzoate + H+ + NADPH + O2 => 3,4-dihydroxy-5-all-trans-decaprenylbenzoate + H2O + NADP+  (mitochondrion)
   Genes: COQ6

5. HMR_6905, EC 2.1.1.114
   3,4-dihydroxy-5-all-trans-decaprenylbenzoate + SAM => 3-methoxy-4-hydroxy-5-all-trans-decaprenylbenzoate + SAH  (mitochondrion)
   Genes: COQ3

6. HMR_6906, EC 4.1.1.-
   3-methoxy-4-hydroxy-5-all-trans-decaprenylbenzoate => 2-methoxy-6-(all-trans-decaprenyl)phenol + CO2  (mitochondrion)

7. HMR 6907, EC 1.14.13.-
   2-methoxy-6-(all-trans-decaprenyl)phenol + 3 H+ + NADPH + O2 => 2-methoxy-6-all trans-decaprenyl-2-methoxy-1,4-benzoquinol + H2O + NADP+  (mitochondrion)
   Genes: COQ6

8. 2-Methoxy-6-Polyprenyl-1, 4-Benzoquinol Methylase, EC 2.1.1.201
   2-methoxy-6-all trans-decaprenyl-2-methoxy-1,4-benzoquinol + SAM => 6-methoxy-3-methyl-2-all-trans-decaprenyl-1,4-benzoquinol + SAH  (mitochondrion)
   Genes: COQ5

9. HMR 6909, EC 1.14.-.-
   6-methoxy-3-methyl-2-all-trans-decaprenyl-1,4-benzoquinol + H+ + NADPH + O2 => 3-demethylubiquinol-10 + H2O + NADP+  (mitochondrion)
   Genes: COQ7

10. 3-Demethylubiquinol 3-O-Methyltransferase, EC 2.1.1.64
   3-demethylubiquinol-10 + SAM => 2 H+ + SAH + ubiquinol  (mitochondrion)
   Genes: COQ3

11. HMR_9722, EC 1.6.5.2
   H+ + NADH + phylloquinone => NAD+ + phylloquinol  (cytosol)
   Genes: NQO1

12. HMR_7165
   cysteine => [protein]-L-cysteine + H2O  (cytosol)

13. HMR_7166, EC 2.5.1.58
   [protein]-L-cysteine + farnesyl-PP => PPi + S-farnesyl-protein  (cytosol)
   Genes: CHURC1-FNTB or FNTA or FNTB

14. HMR_7167, EC 3.4.22.-
   H2O + S-farnesyl-protein => [protein C terminal]-S-farnesyl-L-cysteine  (cytosol)

15. HMR_7168, EC 2.1.1.100
   [protein C terminal]-S-farnesyl-L-cysteine + SAM => [protein C terminal]-S-farnesyl-L-cysteine-methyl ester + SAH  (cytosol)
   Genes: ICMT

16. HMR_7169
   [protein C terminal]-S-farnesyl-L-cysteine-methyl ester + H2O => farnesylcysteine  (cytosol)

17. HMR_7170, EC 1.8.3.5, 1.8.3.6
   farnesylcysteine + H2O + O2 => 2-trans,6-trans-farnesal + cysteine + H2O2  (cytosol)
   Genes: PCYOX1

Genes: HMGCS1, HMGCS2, PDSS1, PDSS2, COQ2, COQ6, COQ3, COQ5, COQ7, CHURC1-FNTB, FNTA, FNTB, ICMT, PCYOX1, NQO1

Subsystem: Terpenoid backbone biosynthesis